Rm1021_BL225C (diCenzo-GC/S_meliloti_pSymA_swapping): Reactions with no subsystem (part 1 of 4)
Organism: an organism or community that the file does not name
453 reactions and 379 genes.

1. Ferrocytochrome-c:oxygen oxidoreductase, EC 1.7.2.1, 1.9.3.1
   4 H+ + O2 + 4 Cytochrome c2+ ⇌ 2 H2O + 4 Cytochrome c3+  (cytoplasm)
   Genes: ((Annotated_BL225C.CDS.11501 or Annotated_BL225C.CDS.11671 or Annotated_BL225C.CDS.11261) or smc01983 or (smc00009 or Annotated_BL225C.CDS.13199 or Annotated_BL225C.CDS.12452) or smc01985 or (smc00010 or Annotated_BL225C.CDS.12450) or (Annotated_BL225C.CDS.11499 or Annotated_BL225C.CDS.11259 or Annotated_BL225C.CDS.11673) or (Annotated_BL225C.CDS.11260 or Annotated_BL225C.CDS.11672 or Annotated_BL225C.CDS.11500) or (Annotated_BL225C.CDS.11498 or Annotated_BL225C.CDS.11674 or Annotated_BL225C.CDS.11258) or (Annotated_BL225C.CDS.12450 or smc00013) or smc01982 or smc03941 or smc01984) or ((smc01983 or (smc00009) or smc01985 or (smc00010) or (smc00013) or smc01982 or smc03941 or smc01984) or ((Annotated_BL225C.CDS.10639) or (Annotated_BL225C.CDS.10640)))

2. D-Mannose-6-phosphate ketol-isomerase, EC 5.3.1.8
   D-mannose-6-phosphate ⇌ D-fructose-6-phosphate  (cytoplasm)
   Genes: smc03111 or smc03111

3. ATP:D-fructose 6-phosphotransferase, EC 2.7.1.1, 2.7.1.4
   D-Fructose + ATP ⇌ ADP + D-fructose-6-phosphate  (cytoplasm)
   Genes: (smc02167 or smc02846 or Annotated_BL225C.CDS.12446 or smc02164) or ((smc02167 or smc02846 or smc02164))

4. Pyrophosphate:D-fructose-6-phosphate 1-phosphotransferase, EC 2.7.1.90
   PPi + D-fructose-6-phosphate ⇌ H+ + Phosphate + D-fructose-1,6-bisphosphate  (cytoplasm)
   Genes: smc01852 or (smc01852)

5. D-Glucose-6-phosphate ketol-isomerase, EC 5.3.1.9
   D-glucose-6-phosphate ⇌ D-fructose-6-phosphate  (cytoplasm)
   Genes: smc02042 or (smc02042)

6. 1L-myo-Inositol-1-phosphate lyase (isomerizing)
   Inositol 1-phosphate ⇌ D-glucose-6-phosphate  (cytoplasm)
   Genes: Annotated_BL225C.CDS.13132 or False

7. Lactose galactohydrolase, EC 3.2.1.108, 3.2.1.23
   H2O + LACT ⇌ D-Glucose + Galactose  (cytoplasm)
   Genes: Annotated_BL225C.CDS.13372 or False

8. xylose isomerase, EC 5.3.1.5
   D-Glucose ⇌ D-Fructose  (cytoplasm)
   Genes: smc03163 or (smc03163)

9. Lactulose galactohydrolase, EC 3.2.1.108, 3.2.1.23
   H2O + Lactulose ⇌ D-Fructose + Galactose  (cytoplasm)
   Genes: Annotated_BL225C.CDS.13372 or False

10. Psicose isomerase
   D-Psicose ⇌ D-Fructose  (cytoplasm)
   Genes: Annotated_BL225C.CDS.12910 or False

11. Methyl beta D galactoside galactohydrolase, EC 3.2.1.108, 3.2.1.23
   H2O + Methyl beta-D-galactoside ⇌ Galactose + Methane  (cytoplasm)
   Genes: Annotated_BL225C.CDS.13372 or False

12. rxn00847, EC 1.1.99.8
   Pyrroloquinoline-quinone + Methanol → Formaldehyde + PQQH2  (cytoplasm)
   Genes: Annotated_BL225C.CDS.13200 or False

13. N-methyl glutamate dehydrogenase
   NADH + H2O + N-Methyl-L-glutamate ⇌ NAD + L-Glutamate + Formaldehyde  (cytoplasm)
   Genes: (smc02605 and smc02606 and smc02607 and smc02608) or (smc02605 and smc02606 and smc02607 and smc02608)

14. 10-Formyltetrahydrofolate:L-glutamate ligase (ADP-forming), EC 6.3.2.12, 6.3.2.17
   ATP + L-Glutamate + 10-Formyltetrahydrofolate → H+ + Phosphate + ADP + 10-Formyl-THF-L-glutamate  (cytoplasm)
   Genes: (smc02763 and smc02763) or ((smc02763 and smc02763))

15. 4-Hydroxy-L-glutamate:2-oxoglutarate aminotransferase, EC 2.6.1.23
   2-Oxoglutarate + 4-Hydroxy-L-glutamate ⇌ L-Glutamate + 4-Hydroxy-2-oxoglutarate  (cytoplasm)
   Genes: (smc04326 or smc01578 or smc00294 or smc00387 or smc02262 or Annotated_BL225C.CDS.13334 or smc01969 or smc04386) or ((smc04326 or smc01578 or smc00294 or smc00387 or smc02262 or smc01969 or smc04386) or (Annotated_BL225C.CDS.12093 or Annotated_BL225C.CDS.11462 or Annotated_BL225C.CDS.11393))

16. (5-Glutamyl)-peptide:amino-acid 5-glutamyltransferase, EC 2.3.2.2
   H+ + L-Glutamate + L-3-Cyanoalanine → H2O + CO2 + gamma-Glutamyl-3-aminopropiononitrile  (cytoplasm)
   Genes: Annotated_BL225C.CDS.13445 or False

17. Hydrogenobyrinate  <=> Hydrogenobyrinate a,c diamide
   H2O + 2 ATP + 2 L-Glutamine + Hydrogenobyrinate ⇌ PPi + 2 ADP + 2 L-Glutamate + Hydrogenobyrinate diamide  (cytoplasm)
   Genes: smc04282 or smc04282

18. aminopeptidase
   H2O + gly-glu-L ⇌ L-Glutamate + Glycine  (cytoplasm)
   Genes: (smc02825 or Annotated_BL225C.CDS.11821 or smc02370 or (Annotated_BL225C.CDS.12275 or smc00298) or smc00585) or ((smc02825 or smc02370 or (smc00298) or smc00585))

19. aminopeptidase
   H2O + ala-L-glu-L ⇌ L-Glutamate + L-Alanine  (cytoplasm)
   Genes: (smc02825 or Annotated_BL225C.CDS.11821 or smc02370 or (Annotated_BL225C.CDS.12275 or smc00298) or smc00585) or ((smc02825 or smc02370 or (smc00298) or smc00585))

20. N-methyl-L-glutamate synthase
   H2O + N5-Methyl-L-glutamine ⇌ NH3 + L-Glutamate + N-Methyl-L-glutamate  (cytoplasm)
   Genes: (smc02610 and smc02611 and smc02612) or (smc02610 and smc02611 and smc02612)

21. N-acetylglutaminylglutamine amide synthase
   L-Glutamine + cpdNAGG ⇌ L-Glutamate + cpdNAGGA  (cytoplasm)
   Genes: Annotated_BL225C.CDS.12917 or False

22. aminopeptidase, EC 3.4.13.18
   H2O + ala-L-asp-L ⇌ L-Aspartate + L-Alanine  (cytoplasm)
   Genes: (smc02825 or Annotated_BL225C.CDS.11821 or smc02370 or (Annotated_BL225C.CDS.12275 or smc00298) or smc00585) or ((smc02825 or smc02370 or (smc00298) or smc00585))

23. aminopeptidase
   H2O + H+ + met-L-ala-L ⇌ L-Methionine + L-Alanine  (cytoplasm)
   Genes: (Annotated_BL225C.CDS.11821 or smc02825 or (Annotated_BL225C.CDS.12275 or smc00298) or smc00585 or smc02370) or ((smc02825 or (smc00298) or smc00585 or smc02370))

24. aminopeptidase, EC 3.4.13.18
   H2O + Ala-Gln ⇌ L-Glutamine + L-Alanine  (cytoplasm)
   Genes: (smc02825 or Annotated_BL225C.CDS.11821 or smc02370 or (Annotated_BL225C.CDS.12275 or smc00298) or smc00585) or ((smc02825 or smc02370 or (smc00298) or smc00585))

25. aminopeptidase, EC 3.4.13.18
   H2O + L-alanylglycine ⇌ Glycine + L-Alanine  (cytoplasm)
   Genes: (smc02825 or Annotated_BL225C.CDS.11821 or smc02370 or (Annotated_BL225C.CDS.12275 or smc00298) or smc00585) or ((smc02825 or smc02370 or (smc00298) or smc00585))

26. aminopeptidase, EC 3.4.13.18
   H2O + Gly-Met ⇌ L-Methionine + Glycine  (cytoplasm)
   Genes: (smc02825 or Annotated_BL225C.CDS.11821 or smc02370 or (Annotated_BL225C.CDS.12275 or smc00298) or smc00585) or ((smc02825 or smc02370 or (smc00298) or smc00585))

27. aminopeptidase, EC 3.4.13.18
   H2O + gly-asp-L ⇌ L-Aspartate + Glycine  (cytoplasm)
   Genes: (smc02825 or Annotated_BL225C.CDS.11821 or smc02370 or (Annotated_BL225C.CDS.12275 or smc00298) or smc00585) or ((smc02825 or smc02370 or (smc00298) or smc00585))

28. aminopeptidase
   H2O + gly-asn-L ⇌ Glycine + L-Asparagine  (cytoplasm)
   Genes: (smc02825 or Annotated_BL225C.CDS.11821 or smc02370 or (Annotated_BL225C.CDS.12275 or smc00298) or smc00585) or ((smc02825 or smc02370 or (smc00298) or smc00585))

29. aminopeptidase, EC 3.4.13.18
   H2O + Gly-Gln ⇌ L-Glutamine + Glycine  (cytoplasm)
   Genes: (smc02825 or Annotated_BL225C.CDS.11821 or smc02370 or (Annotated_BL225C.CDS.12275 or smc00298) or smc00585) or ((smc02825 or smc02370 or (smc00298) or smc00585))

30. Gly-Cys aminopeptidase, EC 3.4.11.2
   H2O + Gly-Cys ⇌ Glycine + L-Cysteine  (cytoplasm)
   Genes: (smc02825 or Annotated_BL225C.CDS.11821 or smc02370 or (Annotated_BL225C.CDS.12275 or smc00298) or smc00585) or ((smc02825 or smc02370 or (smc00298) or smc00585))

31. Gly-Leu aminopeptidase, EC 3.4.11.2
   H2O + Gly-Leu ⇌ Glycine + L-Leucine  (cytoplasm)
   Genes: (smc02825 or Annotated_BL225C.CDS.11821 or smc02370 or (Annotated_BL225C.CDS.12275 or smc00298) or smc00585) or ((smc02825 or smc02370 or (smc00298) or smc00585))

32. Gly-Phe aminopeptidase, EC 3.4.11.2
   H2O + Gly-Phe ⇌ Glycine + L-Phenylalanine  (cytoplasm)
   Genes: (smc02825 or Annotated_BL225C.CDS.11821 or smc02370 or (Annotated_BL225C.CDS.12275 or smc00298) or smc00585) or ((smc02825 or smc02370 or (smc00298) or smc00585))

33. Gly-Try aminopeptidase, EC 3.4.11.2
   H2O + Gly-Tyr ⇌ Glycine + L-Tyrosine  (cytoplasm)
   Genes: (smc02825 or Annotated_BL225C.CDS.11821 or smc02370 or (Annotated_BL225C.CDS.12275 or smc00298) or smc00585) or ((smc02825 or smc02370 or (smc00298) or smc00585))

34. thiazole phosphate synthesis
   ATP + L-Tyrosine + L-Cysteine + 1-deoxy-D-xylulose5-phosphate → H2O + PPi + CO2 + AMP + L-Alanine + 4-Methyl-5--2-phosphoethyl-thiazole + 4-Hydroxy-benzylalcohol  (cytoplasm)
   Genes: (Annotated_BL225C.CDS.13412 and Annotated_BL225C.CDS.13411) or False

35. aminopeptidase, EC 3.4.13.18
   H2O + Ala-His ⇌ L-Alanine + L-Histidine  (cytoplasm)
   Genes: (smc02825 or Annotated_BL225C.CDS.11821 or smc02370 or (Annotated_BL225C.CDS.12275 or smc00298) or smc00585) or ((smc02825 or smc02370 or (smc00298) or smc00585))

36. aminopeptidase
   H2O + ala-L-Thr-L ⇌ L-Alanine + L-Threonine  (cytoplasm)
   Genes: (smc02825 or Annotated_BL225C.CDS.11821 or smc02370 or (Annotated_BL225C.CDS.12275 or smc00298) or smc00585) or ((smc02825 or smc02370 or (smc00298) or smc00585))

37. Nitrogen fixing symbiosis reaction
   Glycogen [cytoplasm] + 3 H+ [cytoplasm] + L-Aspartate [cytoplasm] + L-Alanine [cytoplasm] + L-Arginine [cytoplasm] + Palmitate [cytoplasm] + cpdFixed [cytoplasm] + 0.01 cpdSymCoF [cytoplasm] → L-Alanine [extracellular] + L-Aspartate [extracellular] + glycogen(n-1) [cytoplasm] + cpdFixed [extracellular]

38. cpd00155 phosphorylase
   Glycogen + H+ + Phosphate ⇌ glycogen(n-1) + Glucose-1-phosphate  (cytoplasm)
   Genes: smc04460 or (smc04460)

39. glycogen synthase (ADPGlc), EC 2.4.1.21
   glycogen(n-1) + ADPglucose ⇌ Glycogen + ADP  (cytoplasm)
   Genes: (smc03924 or Annotated_BL225C.CDS.13524) or ((smc03924))

40. Bulk soil biomass reaction
   0.0001 CoA + 0.0001 NADH + 0.0001 NAD + 0.0001 NADP + 0.0001 NADPH + 0.0001 Pyridoxal phosphate + 0.0001 Mg + 0.0001 fe3 + 0.0001 Fe2+ + 0.0001 K+ + 0.0001 Zn2+ + 0.017751 Peptidoglycan polymer (n subunits) + 0.0001 Ubiquinone-8 + 0.0001 GSH + 5.2742e-05 Spermidine + 0.0001 Mn2+ + 0.0001 Tetrahydrofolate + 0.0001 FAD + 0.0001 FADH2 + 0.0001 TPP + 0.012899 Phosphatidylglycerol dioctadec-11-enoyl + 0.0001 5-10-Methylenetetrahydrofolate + 0.00026356 Putrescine + 0.0001 PAN + 0.02467 Glycogen + 0.0001 Calomide + 0.0001 Co2+ + 0.0001 Folate + 0.0033073 1,2-Diacyl-sn-glycerol dioctadec-11-enoyl + 0.0001 Riboflavin + 0.043525 phosphatidylethanolamine dioctadec-11-enoyl + 0.0001 Na+ + 0.0001 BIOT + 0.0001 Holo-[carboxylase] + 0.0001 Oxidized glutathione + 0.0001 Ca2+ + 0.0071853 core oligosaccharide lipid A + 0.0027253 cardiolipin tetraoctadec-11-enoyl + 0.097369 Lecithin + 0.0033778 cpdOL + 1.0222 Poly-beta-hydroxybutyrate + 0.024919 cpdEPSLn + 0.0062297 cpdEPSHn + 0.00090612 DNA + 0.0022966 RNA + 0.00045458 Protein → Biomass + 0.02467 glycogen(n-1) + 0.017751 Peptidoglycan polymer (n-1 subunits) + 1.0222 ((R)-3-Hydroxybutanoyl)(n-2) + 0.024919 cpdEPSLn1 + 0.0062297 cpdEPSHn1  (cytoplasm)

41. poly-beta-hydroxybutyrate synthesis, EC 2.3.1.-
   ((R)-3-Hydroxybutanoyl)(n-2) + 2 (R)-3-Hydroxybutanoyl-CoA ⇌ 2 CoA + Poly-beta-hydroxybutyrate  (cytoplasm)
   Genes: smc00296 or smc00296

42. Rhizosphere soil biomass reaction
   0.017751 Peptidoglycan polymer (n subunits) + 5.2742e-05 Spermidine + 0.012899 Phosphatidylglycerol dioctadec-11-enoyl + 0.00026356 Putrescine + 0.02467 Glycogen + 0.0033073 1,2-Diacyl-sn-glycerol dioctadec-11-enoyl + 0.043525 phosphatidylethanolamine dioctadec-11-enoyl + 0.0071853 core oligosaccharide lipid A + 0.0027253 cardiolipin tetraoctadec-11-enoyl + 0.097369 Lecithin + 0.0033778 cpdOL + 1.0222 Poly-beta-hydroxybutyrate + 0.049837 cpdEPSLn + 0.012459 cpdEPSHn + 0.00090612 DNA + 0.0022966 RNA + 0.00045458 Protein + 0.0008927 cpdNodF → Biomass + 0.02467 glycogen(n-1) + 0.017751 Peptidoglycan polymer (n-1 subunits) + 1.0222 ((R)-3-Hydroxybutanoyl)(n-2) + 0.049837 cpdEPSLn1 + 0.012459 cpdEPSHn1  (cytoplasm)

43. Peptidoglycan subunit synthesis
   Peptidoglycan polymer (n-1 subunits) + Undecaprenyl-diphospho-N-acetylmuramoyl--N-acetylglucosamine-L-ala-D-glu-meso-2-6-diaminopimeloyl-D-ala-D-ala ⇌ Peptidoglycan polymer (n subunits) + Bactoprenyl diphosphate  (cytoplasm)
   Genes: (smc02856 or Annotated_BL225C.CDS.10665 or smc00122 or Annotated_BL225C.CDS.10860 or smc01334 or Annotated_BL225C.CDS.12591) or ((smc02856 or smc00122 or smc01334))

44. HMW Succinoglycan biosynthesis
   cpdEPSHn1 + cpdEPSi11 → cpdEPSHn + Bactoprenyl diphosphate  (cytoplasm)
   Genes: (Annotated_BL225C.CDS.12314 and Annotated_BL225C.CDS.12331) or False

45. HMW Succinoglycan cleavage
   cpdEPSHn + cpdEPSLn1 → cpdEPSLn + cpdEPSHn1  (cytoplasm)
   Genes: (Annotated_BL225C.CDS.12320 or Annotated_BL225C.CDS.12342) or False

46. LMW Succinoglycan biosynthesis
   cpdEPSLn1 + cpdEPSi11 → cpdEPSLn + Bactoprenyl diphosphate  (cytoplasm)
   Genes: (Annotated_BL225C.CDS.12314 and Annotated_BL225C.CDS.12324) or False

47. Threonine phosphate synthase
   ATP + L-Threonine ⇌ ADP + L-Threonine phosphate  (cytoplasm)
   Genes: unknown gene

48. O-Succinyl-L-homoserine succinate-lyase (adding cysteine), EC 2.5.1.48
   Succinate + Cystathionine ⇌ L-Cysteine + O-Succinyl-L-homoserine  (cytoplasm)
   Genes: (smc02595 or smc01976 or smc01666) or ((smc02595 or smc01976 or smc01666))

49. sulphur atom for Fe_S cluster biogenesis
   L-Cysteine → L-Alanine + S  (cytoplasm)
   Genes: smc00529 or smc00529

50. Iron sulfur cluster assembly
   4 Fe2+ + 2 S → cpdFe4S4  (cytoplasm)
   Genes: smc01006 or smc01006

51. Symbiosis cofactors
   Mg + Calomide + Oxidized glutathione + H+ + ATP + Thiamin + Pyridoxol + Molybdate + hemeO + Homocitrate + cpdFe4S4 → cpdSymCoF  (cytoplasm)
   Genes: none (spontaneous)

52. N-acetylglutaminylglutamine synthase
   2 L-Glutamine + Acetyl-CoA ⇌ CoA + H2O + H+ + cpdNAGG  (cytoplasm)
   Genes: Annotated_BL225C.CDS.12916 or False

53. dimethylamine monooxygenase
   NADH + H+ + O2 + (CH3)2NH ⇌ NAD + H2O + Formaldehyde + Methanamine  (cytoplasm)
   Genes: (smc04150 and smc04151 and smc04152 and smc04153) or (smc04150 and smc04151 and smc04152 and smc04153)

54. Stachydrine N-demethylation
   NADH + H+ + O2 + Stachydrine ⇌ NAD + H2O + Formaldehyde + cpdNMLP  (cytoplasm)
   Genes: (Annotated_BL225C.CDS.11456 and Annotated_BL225C.CDS.11457 and Annotated_BL225C.CDS.11492) or False

55. N-methyl-L-proline N-demethylation
   H2O + O2 + cpdNMLP ⇌ H2O2 + Formaldehyde + L-Proline  (cytoplasm)
   Genes: Annotated_BL225C.CDS.12390 or False

56. Cystathionine L-homocysteine-lyase (deaminating), EC 4.4.1.8
   H2O + Cystathionine → Pyruvate + NH3 + Homocysteine  (cytoplasm)
   Genes: smc02117 or (smc02117 or (Annotated_BL225C.CDS.11306))

57. 2-Acetolactate pyruvate-lyase (carboxylating), EC 2.2.1.6
   TPP + ALCTT ⇌ Pyruvate + 2-Hydroxyethyl-ThPP  (cytoplasm)
   Genes: (smc01431 and smc01430) or ((smc01431 and smc01430))

58. D-Amino acid dehydrogenase, EC 1.4.99.1
   FAD + H2O + D-Alanine ⇌ FADH2 + Pyruvate + NH3  (cytoplasm)
   Genes: (smc03265 or smc00797 or smc03200) or ((smc00797 or smc03200))

59. (S)-2-Aceto-2-hydroxybutanoate pyruvate-lyase (carboxylating), EC 2.2.1.6
   2-Hydroxyethyl-ThPP + 2-Oxobutyrate ⇌ TPP + 2-Aceto-2-hydroxybutanoate  (cytoplasm)
   Genes: (smc01431 and smc01430) or ((smc01431 and smc01430))

60. 3-Phospho-D-glyceroyl phosphate phosphohydrolase, EC 3.6.1.7
   H2O + 1,3-Bisphospho-D-glycerate → 2 H+ + Phosphate + 3-Phosphoglycerate  (cytoplasm)
   Genes: Annotated_BL225C.CDS.6804 or False

61. Dihydrolipoamide:NAD+ oxidoreductase, EC 1.8.1.4
   NAD + Dihydrolipoamide ⇌ NADH + H+ + Lipoamide  (cytoplasm)
   Genes: (smc02487 or smc03204 or smc01035) or ((smc02487 or smc03204 or smc01035))

62. R Tartrate carboxy lyase, EC 4.1.1.73
   H+ + Tartrate → CO2 + Glycerate  (cytoplasm)
   Genes: (Annotated_BL225C.CDS.10619 and Annotated_BL225C.CDS.10619) or False

63. 3-Hydroxy-2-methylpropanoate:NAD+ oxidoreductase, EC 1.1.1.31
   NAD + 3-Hydroxyisobutyrate ⇌ NADH + H+ + 3-Oxo-2-methylpropanoate  (cytoplasm)
   Genes: ((Annotated_BL225C.CDS.13518 or Annotated_BL225C.CDS.13491) or (smc01638 or smc02227)) or (((smc01638 or smc02227)))

64. 2-Methyl-3-oxopropanoate:NAD+ oxidoreductase (CoA-propanoylating), EC 1.2.1.27
   CoA + NAD + 3-Oxo-2-methylpropanoate ⇌ NADH + CO2 + Propionyl-CoA  (cytoplasm)
   Genes: smc00781 or (smc00781)

65. ATP:erythritol 4-phosphotransferase, EC 2.7.1.27
   ATP + Phycite ⇌ ADP + D-Erythritol 4-phosphate  (cytoplasm)
   Genes: smc01623 or smc01623

66. Erythritol 4-phosphate dehydrogenase
   NAD + D-Erythritol 4-phosphate ⇌ NADH + H+ + D-Erythrulose  (cytoplasm)
   Genes: smc01620 or smc01620

67. D-erythrulose-1-P dehydrogenase
   NAD + D-Erythrulose ⇌ NADH + H+ + cpdERYI3  (cytoplasm)
   Genes: smc01616 or smc01616

68. 3-keto-erythrose-4-phosphate dehydrogenase
   NAD + cpdERYI3 ⇌ NADH + H+ + cpdERYI4  (cytoplasm)
   Genes: unknown gene

69. 3-keto-erythronate-4-phosphate decarboxylase
   cpdERYI4 ⇌ CO2 + Glycerone-phosphate  (cytoplasm)
   Genes: unknown gene

70. Glycerone phosphate phosphohydrolase (alkaline optimum), EC 3.1.3.1, 3.1.3.2
   H2O + Glycerone-phosphate → H+ + Phosphate + Glycerone  (cytoplasm)
   Genes: (smc01907 or smc03108) or ((smc01907 or smc03108) or (Annotated_BL225C.CDS.12810 or Annotated_BL225C.CDS.6990))

71. ATP:adonitol 1-phosphotransferase, EC 2.7.1.27
   ATP + Ribitol ⇌ ADP + cpdADO1P  (cytoplasm)
   Genes: smc01623 or smc01623

72. Adonitol 1-phosphate dehydrogenase
   NAD + cpdADO1P ⇌ NADH + H+ + cpdXYL1P  (cytoplasm)
   Genes: smc01622 or smc01622

73. L-xylulose 1-phosphate aldolase
   cpdXYL1P ⇌ cpdRIB1P  (cytoplasm)
   Genes: smc01623 or smc01623

74. Adonitol 1-phosphate dehydrogenase
   H2O + cpdARA1P ⇌ H+ + ADP + cpdRIB1P  (cytoplasm)
   Genes: smc01622 or smc01622

75. D-ribulose 1-phosphate phosphatase
   cpdRIB1P ⇌ Phosphate + D-Ribulose  (cytoplasm)
   Genes: smc01617 or smc01617

76. ATP:L-arabitol 1-phosphotransferase, EC 2.7.1.27
   ATP + L-Lyxitol ⇌ ADP + cpdARA1P  (cytoplasm)
   Genes: smc01623 or smc01623

77. NG,NG-Dimethyl-L-arginine dimethylamidohydrolase, EC 3.5.3.18
   H2O + NG,NG-Dimethyl-L-arginine → Citrulline + (CH3)2NH  (cytoplasm)
   Genes: Annotated_BL225C.CDS.12584 or False

78. 2-Methylpropanoyl-CoA:oxygen 2,3-oxidoreductase, EC 1.3.99.2
   O2 + 2 Isobutyryl-CoA → 2 H2O + 2 Methacrylyl-CoA  (cytoplasm)
   Genes: (Annotated_BL225C.CDS.11782 or smc01639 or Annotated_BL225C.CDS.11177) or ((smc01639))

79. 2-Acetolactate methylmutase, EC 5.4.99.3
   ALCTT ⇌ 2-Oxo-3-hydroxyisovalerate  (cytoplasm)
   Genes: smc04346 or (smc04346)

80. O-Succinylbenzoyl-CoA 1,4-dihydroxy-2-naphthoate-lyase, EC 4.1.3.36
   Succinylbenzoyl-CoA → CoA + 1-4-Dihydroxy-2-naphthoate  (cytoplasm)
   Genes: unknown gene

81. 4a-hydroxytetrahydrobiopterin hydro-lyase, EC 4.2.1.96
   4a-Hydroxytetrahydrobiopterin ⇌ H2O + Dihydrobiopterin  (cytoplasm)
   Genes: smc03834 or (smc03834)

82. Undecaprenyl-diphospho-N-acetylmuramoyl-(N-acetylglucosamine)-, EC 6.3.1.2
   NH3 + ATP + Undecaprenyl-diphospho-N-acetylmuramoyl-(N-acetylglucosamine)-L-alanyl-D-glutamyl-L-lysyl-D-alanyl-D-alanine → H+ + Phosphate + ADP + Undecaprenyl-diphospho-N-acetylmuramoyl-(N-acetylglucosamine)-L-alanyl-D-glutaminyl-L-lysyl-D-alanyl-D-alanine  (cytoplasm)
   Genes: smc00948 or (smc00948)

83. Undecaprenyl-diphospho-N-acetylmuramoyl-(N-acetylglucosamine)-, EC 6.3.1.2
   NH3 + ATP + Undecaprenyl-diphospho-N-acetylmuramoyl--N-acetylglucosamine-L-ala-D-glu-meso-2-6-diaminopimeloyl-D-ala-D-ala → H+ + Phosphate + ADP + Undecaprenyl-diphospho-N-acetylmuramoyl-(N-acetylglucosamine)-L-alanyl-D-glutaminyl-meso-2,6-diaminopimeloyl-D-alanyl-D-alanine  (cytoplasm)
   Genes: smc00948 or (smc00948)

84. trans-hexaprenyltranstransferase, EC 2.5.1.-, 2.5.1.30
   Isopentenyldiphosphate + all-trans-Hexaprenyl diphosphate → PPi + all-trans-Heptaprenyl diphosphate  (cytoplasm)
   Genes: unknown gene

85. rxn12008, EC 2.5.1.-
   Isopentenyldiphosphate + all-trans-Heptaprenyl diphosphate → PPi + Farnesylfarnesylgeraniol  (cytoplasm)
   Genes: unknown gene

86. rxn03931, EC 3.7.1.-
   H2O + DKDI → H+ + DKH  (cytoplasm)
   Genes: smc01166 or (smc01166)

87. ATP:5-dehydro-2-deoxy-D-gluconate 6-phosphotransferase
   ATP + DKH ⇌ ADP + DKHP  (cytoplasm)
   Genes: (smc00432 and smc01165) or ((smc00432 and smc01165))

88. nitric oxide, NAD(P)H2:oxygen oxidoreductase, EC 1.14.12.17
   NADH + 2 O2 + 2 NO ⇌ NAD + H+ + 2 Nitrate  (cytoplasm)
   Genes: Annotated_BL225C.CDS.11659 or False

89. nitric oxide, NADPH2:oxygen oxidoreductase, EC 1.14.12.17
   NADPH + 2 O2 + 2 NO ⇌ NADP + H+ + 2 Nitrate  (cytoplasm)
   Genes: Annotated_BL225C.CDS.11659 or False

90. S-adenosyl-L-methionine:(E)-prop-1-ene-1,2,3-tricarboxylate, EC 2.1.1.144
   S-Adenosyl-L-methionine + trans-Aconitate ⇌ S-Adenosyl-homocysteine + (E)-3-(Methoxycarbonyl)pent-2-enedioate  (cytoplasm)
   Genes: smc00225 or (smc00225)

91. S-adenosyl-L-methionine:cobalt-factor-II C20-methyltransferase, EC 2.1.1.151
   S-Adenosyl-L-methionine + Cobalt-precorrin 2 ⇌ H+ + S-Adenosyl-homocysteine + Cobalt-precorrin 3  (cytoplasm)
   Genes: smc03191 or (smc03191)

92. monomethylphosphatidylethanolamine methylation
   S-Adenosyl-L-methionine + cpdMMPE ⇌ S-Adenosyl-homocysteine + cpdDMPE  (cytoplasm)
   Genes: smc00414 or smc00414

93. phosphatidylethanolamine methylation
   phosphatidylethanolamine dioctadec-11-enoyl + S-Adenosyl-L-methionine ⇌ S-Adenosyl-homocysteine + cpdMMPE  (cytoplasm)
   Genes: smc00414 or smc00414

94. dimethylphosphatidylethanolamine methylation
   S-Adenosyl-L-methionine + cpdDMPE ⇌ Lecithin + S-Adenosyl-homocysteine  (cytoplasm)
   Genes: smc00414 or smc00414

95. rxn04132
   H2O + 5-Hydroxyisourate → CO2 + (R)-Allantoin  (cytoplasm)
   Genes: (Annotated_BL225C.CDS.12238 or Annotated_BL225C.CDS.12603) or (unknown gene)

96. rxn04133
   H2O + 5-Hydroxyisourate → CO2 + Allantoin  (cytoplasm)
   Genes: none (spontaneous)

97. isochorismate:2-oxoglutarate:cyclodienyltransferase(decarboxylating,, EC 2.5.1.64, 4.1.1.71, 4.1.3.-
   H+ + 2-Oxoglutarate + Isochorismate → CO2 + Pyruvate + SHCHC  (cytoplasm)
   Genes: unknown gene

98. NCAIR synthetase and NCAIR mutase
   ATP + H2CO3 + AIR → H+ + Phosphate + ADP + 5'-Phosphoribosyl-4-carboxy-5-aminoimidazole  (cytoplasm)
   Genes: (smc04001 and smc04002) or ((smc04001 and smc04002))

99. FACOAL140(ISO), EC 6.2.1.3
   CoA + H+ + ATP + fa1 → PPi + AMP + fa1coa  (cytoplasm)
   Genes: (smc00592 or smc02162 or smc00965 or smc00261) or ((smc00592 or smc02162 or smc00965 or smc00261))

100. isotetradecanoyl-glycerol-3-phosphate O-acyltransferase, EC 2.3.1.15
   Glycerol-3-phosphate + fa1coa → CoA + 1-isotetradecanoyl-sn-glycerol 3-phosphate  (cytoplasm)
   Genes: (smc01362 and smc01784) or ((smc01362 and smc01784))

101. isotetradecanoyl-1-acylglycerol-3-phosphate O-acyltransferase, EC 2.3.1.51
   fa1coa + 1-isotetradecanoyl-sn-glycerol 3-phosphate → CoA + 1,2-diisotetradecanoyl-sn-glycerol 3-phosphate  (cytoplasm)
   Genes: (smc02158 or smc01116) or ((smc02158 or smc01116))

102. isotetradecanoyl-phosphatidate cytidylyltransferase, EC 2.7.7.41
   CTP + 1,2-diisotetradecanoyl-sn-glycerol 3-phosphate ⇌ PPi + CDP-1,2-diisotetradecanoylglycerol  (cytoplasm)
   Genes: (smc02157 or smc02096) or ((smc02157 or smc02096))

103. isotetradecanoyl-CDPdiacylglycerol-serine O-phosphatidyltransferase, EC 2.7.8.8
   L-Serine + CDP-1,2-diisotetradecanoylglycerol → H+ + CMP + Diisotetradecanoylphosphatidylserine  (cytoplasm)
   Genes: smc00552 or (smc00552 or (Annotated_BL225C.CDS.4598))

104. isotetradecanoyl-phosphatidylserine decarboxylase, EC 4.1.1.65
   2 H+ + Diisotetradecanoylphosphatidylserine ⇌ CO2 + Diisotetradecanoylphosphatidylethanolamine  (cytoplasm)
   Genes: smc00551 or (smc00551)

105. isotetradecanoyl-CDPdiacylglycerol:sn-glycerol-3-phosphate 3-phosphatidyltransferase, EC 2.7.8.5
   Glycerol-3-phosphate + CDP-1,2-diisotetradecanoylglycerol ⇌ CMP + Diisotetradecanoylphosphatidylglycerophosphate  (cytoplasm)
   Genes: (smc02159 or smc00601) or ((smc02159 or smc00601))

106. isotetradecanoyl-Phosphatidylglycerophosphate phosphohydrolase, EC 3.1.3.27
   H2O + Diisotetradecanoylphosphatidylglycerophosphate → H+ + Phosphate + Diisotetradecanoylphosphatidylglycerol  (cytoplasm)
   Genes: smc04406 or (smc04406)

107. isotetradecanoyl-cardiolipin synthase
   2 Diisotetradecanoylphosphatidylglycerol ⇌ Glycerol + Isotetradecanoylcardiolipin (B. subtilis)  (cytoplasm)
   Genes: (smc02076 or smc04448) or ((smc02076 or smc04448))

108. cardiolipin synthase (periplasmic, n-C18:1)
   2 Phosphatidylglycerol dioctadec-11-enoyl ⇌ cardiolipin tetraoctadec-11-enoyl + Glycerol  (cytoplasm)
   Genes: smc02076 or smc02076

109. palmitoyl-cardiolipin synthase
   2 Phosphatidylglycerol dihexadecanoyl ⇌ Glycerol + Palmitoylcardiolipin (B. subtilis)  (cytoplasm)
   Genes: (smc02076 or smc04448) or ((smc02076 or smc04448))

110. myristoyl-cardiolipin synthase
   2 Phosphatidylglycerol ditetradecanoyl ⇌ Glycerol + Myristoylcardiolipin (B. subtilis)  (cytoplasm)
   Genes: (smc02076 or smc04448) or ((smc02076 or smc04448))

111. stearoyl-cardiolipin synthase
   2 Phosphatidylglycerol dioctadecanoyl ⇌ Glycerol + Stearoylcardiolipin (B. subtilis)  (cytoplasm)
   Genes: (smc02076 or smc04448) or ((smc02076 or smc04448))

112. isoheptadecanoyl-cardiolipin synthase
   2 Diisoheptadecanoylphosphatidylglycerol ⇌ Glycerol + Isoheptadecanoylcardiolipin (B. subtilis)  (cytoplasm)
   Genes: (smc02076 or smc04448) or ((smc02076 or smc04448))

113. anteisoheptadecanoyl-cardiolipin synthase
   2 Dianteisoheptadecanoylphosphatidylglycerol ⇌ Glycerol + Anteisoheptadecanoylcardiolipin (B. subtilis)  (cytoplasm)
   Genes: (smc02076 or smc04448) or ((smc02076 or smc04448))

114. isopentadecanoyl-cardiolipin synthase
   2 Diisopentadecanoylphosphatidylglycerol ⇌ Glycerol + Isopentadecanoylcardiolipin (B. subtilis)  (cytoplasm)
   Genes: (smc02076 or smc04448) or ((smc02076 or smc04448))

115. anteisopentadecanoyl-cardiolipin synthase
   2 Dianteisopentadecanoylphosphatidylglycerol ⇌ Glycerol + Anteisopentadecanoylcardiolipin (B. subtilis)  (cytoplasm)
   Genes: (smc02076 or smc04448) or ((smc02076 or smc04448))

116. isohexadecanoyl-cardiolipin synthase
   2 Diisohexadecanoylphosphatidylglycerol ⇌ Glycerol + Isohexadecanoylcardiolipin (B. subtilis)  (cytoplasm)
   Genes: (smc02076 or smc04448) or ((smc02076 or smc04448))

117. isotetradecanoyl-Diacylglycerol kinase, EC 2.7.1.107
   ATP + 1,2-Diisotetradecanoyl-sn-glycerol ⇌ ADP + 1,2-diisotetradecanoyl-sn-glycerol 3-phosphate  (cytoplasm)
   Genes: smc04213 or smc04213

118. FACOAL150(anteiso), EC 6.2.1.3
   CoA + H+ + ATP + fa4 → PPi + AMP + fa4coa  (cytoplasm)
   Genes: (smc00592 or smc02162 or smc00965 or smc00261) or ((smc00592 or smc02162 or smc00965 or smc00261))

119. anteisopentadecanoyl-glycerol-3-phosphate O-acyltransferase, EC 2.3.1.15
   Glycerol-3-phosphate + fa4coa → CoA + 1-anteisopentadecanoyl-sn-glycerol 3-phosphate  (cytoplasm)
   Genes: (smc01362 and smc01784) or ((smc01362 and smc01784))

120. anteisopentadecanoyl-1-acylglycerol-3-phosphate O-acyltransferase, EC 2.3.1.51
   fa4coa + 1-anteisopentadecanoyl-sn-glycerol 3-phosphate → CoA + 1,2-dianteisopentadecanoyl-sn-glycerol 3-phosphate  (cytoplasm)
   Genes: (smc02158 or smc01116) or ((smc02158 or smc01116))

121. anteisopentadecanoyl-phosphatidate cytidylyltransferase, EC 2.7.7.41
   CTP + 1,2-dianteisopentadecanoyl-sn-glycerol 3-phosphate ⇌ PPi + CDP-1,2-dianteisopentadecanoylglycerol  (cytoplasm)
   Genes: (smc02157 or smc02096) or ((smc02157 or smc02096))

122. anteisopentadecanoyl-CDPdiacylglycerol-serine O-phosphatidyltransferase, EC 2.7.8.8
   L-Serine + CDP-1,2-dianteisopentadecanoylglycerol → H+ + CMP + Dianteisopentadecanoylphosphatidylserine  (cytoplasm)
   Genes: smc00552 or (smc00552 or (Annotated_BL225C.CDS.4598))

123. anteisopentadecanoyl-phosphatidylserine decarboxylase, EC 4.1.1.65
   2 H+ + Dianteisopentadecanoylphosphatidylserine ⇌ CO2 + Dianteisopentadecanoylphosphatidylethanolamine  (cytoplasm)
   Genes: smc00551 or (smc00551)

124. anteisopentadecanoyl-CDPdiacylglycerol:sn-glycerol-3-phosphate 3-phosphatidyltransferase, EC 2.7.8.5
   Glycerol-3-phosphate + CDP-1,2-dianteisopentadecanoylglycerol ⇌ CMP + Dianteisopentadecanoylphosphatidylglycerophosphate  (cytoplasm)
   Genes: (smc02159 or smc00601) or ((smc02159 or smc00601))

125. anteisopentadecanoyl-Phosphatidylglycerophosphate phosphohydrolase, EC 3.1.3.27
   H2O + Dianteisopentadecanoylphosphatidylglycerophosphate → H+ + Phosphate + Dianteisopentadecanoylphosphatidylglycerol  (cytoplasm)
   Genes: smc04406 or (smc04406)

126. anteisopentadecanoyl-Diacylglycerol kinase, EC 2.7.1.107
   ATP + 1,2-Dianteisopentadecanoyl-sn-glycerol ⇌ ADP + 1,2-dianteisopentadecanoyl-sn-glycerol 3-phosphate  (cytoplasm)
   Genes: smc04213 or smc04213

127. FACOAL150(ISO), EC 6.2.1.3
   CoA + H+ + ATP + fa3 → PPi + AMP + fa3coa  (cytoplasm)
   Genes: (smc00592 or smc02162 or smc00965 or smc00261) or ((smc00592 or smc02162 or smc00965 or smc00261))

128. isopentadecanoyl-glycerol-3-phosphate O-acyltransferase, EC 2.3.1.15
   Glycerol-3-phosphate + fa3coa → CoA + 1-isopentadecanoyl-sn-glycerol 3-phosphate  (cytoplasm)
   Genes: (smc01362 and smc01784) or ((smc01362 and smc01784))

129. isopentadecanoyl-1-acylglycerol-3-phosphate O-acyltransferase, EC 2.3.1.51
   fa3coa + 1-isopentadecanoyl-sn-glycerol 3-phosphate → CoA + 1,2-diisopentadecanoyl-sn-glycerol 3-phosphate  (cytoplasm)
   Genes: (smc02158 or smc01116) or ((smc02158 or smc01116))

130. isopentadecanoyl-phosphatidate cytidylyltransferase, EC 2.7.7.41
   CTP + 1,2-diisopentadecanoyl-sn-glycerol 3-phosphate ⇌ PPi + CDP-1,2-diisopentadecanoylglycerol  (cytoplasm)
   Genes: (smc02157 or smc02096) or ((smc02157 or smc02096))

131. isopentadecanoyl-CDPdiacylglycerol-serine O-phosphatidyltransferase, EC 2.7.8.8
   L-Serine + CDP-1,2-diisopentadecanoylglycerol → H+ + CMP + Diisopentadecanoylphosphatidylserine  (cytoplasm)
   Genes: smc00552 or (smc00552 or (Annotated_BL225C.CDS.4598))